Cardiolipin Biosynthesis CL(13:0/13:0/13:0/i-14:0) (SMP0303050)

Organism: Mus musculus
Category: Metabolite Pathway / Metabolic

Summary:
Cardiolipin (CL) is an important component of the inner mitochondrial membrane where it constitutes about 20% of the total lipid composition. It is essential for the optimal function of numerous enzymes that are involved in mitochondrial energy metabolism (Wikipedia). Cardiolipin biosynthesis occurs mainly in the mitochondria, but there also exists an alternative synthesis route for CDP-diacylglycerol that takes place in the endoplasmic reticulum. This second route may supplement this pathway. All membrane-localized enzymes are coloured dark green in the image. First, dihydroxyacetone phosphate (or glycerone phosphate) from glycolysis is used by the cytosolic enzyme glycerol-3-phosphate dehydrogenase [NAD(+)] to synthesize sn-glycerol 3-phosphate. Second, the mitochondrial outer membrane enzyme glycerol-3-phosphate acyltransferase esterifies an acyl-group to the sn-1 position of sn-glycerol 3-phosphate to form 1-acyl-sn-glycerol 3-phosphate (lysophosphatidic acid or LPA). Third, the enzyme 1-acyl-sn-glycerol-3-phosphate acyltransferase converts LPA into phosphatidic acid (PA or 1,2-diacyl-sn-glycerol 3-phosphate) by esterifying an acyl-group to the sn-2 position of the glycerol backbone. PA is then transferred to the inner mitochondrial membrane to continue cardiolipin synthesis. Fourth, magnesium-dependent phosphatidate cytidylyltransferase catalyzes the conversion of PA into CDP-diacylglycerol. Fifth, CDP-diacylglycerol--glycerol-3-phosphate 3-phosphatidyltransferase synthesizes phosphatidylglycerophosphate (PGP). Sixth, phosphatidylglycerophosphatase and protein-tyrosine phosphatase dephosphorylates PGP to form phosphatidylglycerol (PG). Last, cardiolipin synthase catalyzes the synthesis of cardiolipin by transferring a phosphatidyl group from a second CDP-diacylglycerol to PG. It requires a divalent metal cation cofactor.

Proteins:
Glycerol-3-phosphate dehydrogenase [NAD(+)], cytoplasmic (Gpd1, P13707); Glycerol-3-phosphate dehydrogenase [NAD(+)], cytoplasmic (Gpd1, Q5DTS5); 1-Acyl-sn-glycerol-3-phosphate acyltransferase epsilon (Agpat5, Q9D1E8); 1-acyl-sn-glycerol-3-phosphate acyltransferase epsilon (Agpat5, Q8CGN6); Phosphatidate cytidylyltransferase 2 (Cds2, Q99L43); Phosphatidate cytidylyltransferase 2 (Cds2, Q6NSU1); CDP-diacylglycerol--glycerol-3-phosphate 3-phosphatidyltransferase, mitochondrial (Pgs1, Q8BHF7); CDP-diacylglycerol--glycerol-3-phosphate 3-phosphatidyltransferase, mitochondrial (Pgs1, Q8R4R7); Phosphatidylglycerophosphatase and protein-tyrosine phosphatase 1 (Ptpmt1, Q66GT5); Phosphatidylglycerophosphatase and protein-tyrosine phosphatase 1 (Ptpmt1, Q9D622); Glycerol-3-phosphate acyltransferase; Cardiolipin synthase

Genes in the diagram:
Gpam, Crls1

Metabolites:
Coenzyme A; Cytidine monophosphate; Cytidine triphosphate; Dihydroxyacetone phosphate; Glycerol 3-phosphate; Hydrogen Ion; NAD; NADH; PG(16:0/16:0); Phosphate; Pyrophosphate; Tridecanoyl-CoA; Water

Reactions among these elements:
1. Dihydroxyacetone phosphate + NADH => Glycerol 3-phosphate + NAD; catalyst: Glycerol-3-phosphate dehydrogenase [NAD(+)], cytoplasmic (Gpd1)

References:
PMID 3027100, PMID 3755721, PMID 3015943, PMID 1721057, PMID 16682971, PMID 16141072